Glycine, serine and threonine metabolism in Saccharomyces cerevisiae S288C
Subsystem of The Consensus Genome-Scale Metabolic Model of Yeast (hongzhonglu/digital_cell_course), a genome-scale metabolic model of Saccharomyces cerevisiae S288C. It holds 28 reactions and 19 genes.

1. aspartate kinase, EC 2.7.2.4
   ATP + L-aspartate -> 4-phospho-L-aspartate + ADP  (cytoplasm)
   Genes: HOM3
   Evidence: PMID 9315655

2. aspartate-semialdehyde dehydrogenase, EC 1.2.1.11
   4-phospho-L-aspartate + H+ + NADPH -> L-aspartate 4-semialdehyde + NADP(+) + phosphate  (cytoplasm)
   Genes: HOM2
   Evidence: PMID 2570346

3. homoserine dehydrogenase (NADH), EC 1.1.1.3
   H+ + L-aspartate 4-semialdehyde + NADH -> L-homoserine + NAD  (cytoplasm)
   Genes: HOM6
   Evidence: PMID 8500624, 11341914

4. homoserine kinase, EC 2.7.1.39
   ATP + L-homoserine -> ADP + H+ + O-phospho-L-homoserine  (cytoplasm)
   Genes: THR1
   Evidence: PMID 8973190

5. threonine synthase, EC 4.2.3.1
   H2O + O-phospho-L-homoserine -> L-threonine + phosphate  (cytoplasm)
   Genes: THR4
   Evidence: PMID 8082795

6. L-threonine deaminase, EC 4.3.1.17, 4.3.1.19
   L-threonine -> 2-oxobutanoate + ammonium  (cytoplasm)
   Genes: CHA1
   Evidence: PMID 1628804

7. homoserine dehydrogenase (NADP), EC 1.1.1.3
   H+ + L-aspartate 4-semialdehyde + NADPH -> L-homoserine + NADP(+)  (cytoplasm)
   Genes: HOM6
   Evidence: PMID 8500624

8. L-allo-threonine dehydrogenase, EC 1.1.1.381
   L-allothreonine + NADP(+) <-> H+ + L-2-amino-3-oxobutanoate + NADPH  (cytoplasm)
   Genes: ORA1
   Evidence: PMID 12535615

9. glycine C-acetyltransferase
   CoA + L-2-amino-3-oxobutanoate -> acetyl-CoA + L-glycine  (cytoplasm)
   Evidence: PMID 3086094

10. glycine hydroxymethyltransferase, EC 2.1.2.1
   L-serine + THF <-> 5,10-methylenetetrahydrofolate + H2O + L-glycine  (cytoplasm)
   Genes: SHM2
   Evidence: PMID 8852837
   Note: alternative MetaNetX ID MNXR124474 (PR #220)

11. L-2-amino-3-oxobutanoate decarboxylation (spontaneous)
   H+ + L-2-amino-3-oxobutanoate -> aminoacetone + CO2  (cytoplasm)

12. Aminoacetone:oxygen oxidoreductase(deaminating)(flavin-containing)
   aminoacetone + H2O + oxygen -> ammonium + hydrogen peroxide + methylglyoxal  (cytoplasm)
   Evidence: PMID 3086094

13. L-serine dehydrogenase, EC 1.1.1.381
   L-serine + NADP(+) -> H+ + L-alpha-formylglycine + NADPH  (cytoplasm)
   Genes: ORA1
   Evidence: PMID 12535615

14. glycine hydroxymethyltransferase, EC 2.1.2.1
   L-serine + THF <-> 5,10-methylenetetrahydrofolate + H2O + L-glycine  (mitochondrion)
   Genes: SHM1
   Evidence: PMID 22672422, 8852837
   Note: alternative MetaNetX ID MNXR124474 (PR #220)

15. glycine cleavage system, EC 1.4.4.2, 1.8.1.4, 2.1.2.10
   L-glycine + NAD + THF -> 5,10-methylenetetrahydrofolate + ammonium + CO2 + NADH  (mitochondrion)
   Genes: GCV3 and GCV1 and LPD1 and GCV2

16. glycine-cleavage complex (lipoamide), EC 1.4.4.2, 1.8.1.4, 2.1.2.10
   H+ + L-glycine + lipoamide -> CO2 + S(8)-aminomethyldihydrolipoamide  (mitochondrion)
   Genes: GCV3 and GCV1 and LPD1 and GCV2

17. glycine-cleavage system (lipoamide), EC 1.4.4.2, 1.8.1.4, 2.1.2.10
   S(8)-aminomethyldihydrolipoamide + THF -> 5,10-methylenetetrahydrofolate + ammonium + dihydrolipoamide  (mitochondrion)
   Genes: GCV3 and GCV1 and LPD1 and GCV2

18. glycine-cleavage complex (lipoamide), EC 1.2.4.2, 1.4.4.2, 1.8.1.4, 2.1.2.10, 2.3.1.61
   dihydrolipoamide + NAD -> H+ + lipoamide + NADH  (mitochondrion)
   Genes: (GCV3 and GCV1 and LPD1 and GCV2) or (KGD2 and LPD1 and KGD1)

19. glycine-cleavage complex (lipoylprotein), EC 1.4.4.2, 1.8.1.4, 2.1.2.10
   L-glycine + lipoylprotein -> CO2 + S(8)-aminomethyldihydrolipoylprotein  (mitochondrion)
   Genes: GCV3 and GCV1 and LPD1 and GCV2
   Note: model.S(606,395) curated (PR #222)

20. glycine-cleavage complex (lipoylprotein), EC 1.4.4.2, 1.8.1.4, 2.1.2.10
   H+ + S(8)-aminomethyldihydrolipoylprotein + THF -> 5,10-methylenetetrahydrofolate + ammonium + dihydrolipoylprotein  (mitochondrion)
   Genes: GCV3 and GCV1 and LPD1 and GCV2
   Note: MetaNetX ID curated (PR #220) | KEGG ID curated (PR #220) | model.S(606,396) curated (PR #222)

21. glycine-cleavage complex (lipoylprotein), EC 1.4.4.2, 1.8.1.4, 2.1.2.10
   dihydrolipoylprotein + NAD -> H+ + lipoylprotein + NADH  (mitochondrion)
   Genes: GCV3 and GCV1 and LPD1 and GCV2

22. phosphoglycerate dehydrogenase, EC 1.1.1.399, 1.1.1.95
   3-phosphonato-D-glycerate(3-) + NAD -> 3-phospho-hydroxypyruvate + H+ + NADH  (cytoplasm)
   Genes: SER3 or SER33
   Evidence: PMID 12525494

23. phosphoserine transaminase, EC 2.6.1.52
   3-phospho-hydroxypyruvate + L-glutamate -> 2-oxoglutarate + 3-phospho-serine  (cytoplasm)
   Genes: SER1
   Evidence: PMID 8017107

24. phosphoglycerate dehydrogenase, EC 1.1.1.95
   NAD + 2-hydroxyglutarate <-> 2-oxoglutarate + H+ + NADH  (cytoplasm)
   Genes: SER33 or SER3
   Note: metabolites observed in metabolomics data (PR #156)

25. phosphoserine phosphatase (L-serine), EC 3.1.3.3
   3-phospho-serine + H2O -> L-serine + phosphate  (cytoplasm)
   Genes: SER2
   Evidence: PMID 1326413

26. L-serine deaminase, EC 4.3.1.17, 4.3.1.19
   L-serine -> ammonium + pyruvate  (cytoplasm)
   Genes: CHA1
   Evidence: PMID 2194168

27. acid phosphatase / phosphotransferase, EC 3.1.3.-
   H2O + O-phospho-L-threonine -> L-threonine + phosphate  (cytoplasm)
   Note: added after the Biolog update (PR #149); rhea:30579;O-phospho-L-threonine_P Source

28. D-O-Phosphoserine phosphohydrolase, EC 3.1.3.3
   H2O + O-phosphonatooxy-D-serine(2-) <-> phosphate + D-Serine  (cytoplasm)
   Note: added after the Biolog update (PR #149); rhea:24873;O-phosphonatooxy-D-serine(2-)_P Source

Genes: HOM3, HOM2, GCV3, GCV1, LPD1, GCV2, SHM2, SHM1, KGD2, KGD1, HOM6, THR1, ORA1, CHA1, SER3, SER33, SER2, SER1, THR4